A KEGG organism pathway
Organism: Synechocystis sp. PCC 6803 GT-S (Prokaryotes > Bacteria > Cyanobacteriota > Synechocystis)
Projected from a reference pathway through KEGG orthologs, so not all of it need apply to this organism.

## Reactions
  5-Oxopentanoate <=> Glutarate. 5-Oxopentanoate + NAD+ + H2O <=> Glutarate + NADH + H+ (R02401, EC 1.2.1.20). Catalysed by succinate-semialdehyde dehydrogenase / glutarate-semialdehyde dehydrogenase: gabD (SYNGTS_2126).
  (S)-2-Hydroxyglutarate => 2-Oxoglutarate. (S)-2-Hydroxyglutarate + Quinone <=> 2-Oxoglutarate + Hydroquinone (R12217, EC 1.1.5.13). Catalysed by (S)-2-hydroxyglutarate dehydrogenase: sll1495 (SYNGTS_2994).
  Acetoacetyl-CoA => Acetyl-CoA. 2 Acetyl-CoA <=> CoA + Acetoacetyl-CoA (R00238, EC 2.3.1.9). Catalysed by acetyl-CoA C-acetyltransferase: thl (SYNGTS_1306).
  Enzyme N6-(dihydrolipoyl)lysine => Enzyme N6-(lipoyl)lysine. Enzyme N6-(dihydrolipoyl)lysine + NAD+ <=> Enzyme N6-(lipoyl)lysine + NADH + H+ (R07618, EC 1.8.1.4). Catalysed by dihydrolipoyl dehydrogenase: phdD (SYNGTS_0179).
  4-Trimethylammoniobutanal => 4-Trimethylammoniobutanoate. 4-Trimethylammoniobutanal + NAD+ + H2O <=> 4-Trimethylammoniobutanoate + NADH + H+ (R03283, EC 1.2.1.3). Catalysed by aldehyde dehydrogenase (NAD+): slr0091 (SYNGTS_2602).

## Compounds on the reference map, across all species
Acetyl-CoA; 2-Oxoglutarate; Glycine; Succinate; L-Lysine; Thiamin diphosphate; Butanoyl-CoA; Acetoacetate; 2-Oxoadipate; Acetoacetyl-CoA; L-Pipecolate; 5-Aminopentanoate; N6-(L-1,3-Dicarboxypropyl)-L-lysine; (S)-2,3,4,5-Tetrahydropyridine-2-carboxylate; Carnitine; Glutarate; Glutaryl-CoA; D-Lysine; Crotonoyl-CoA; L-2-Aminoadipate; 5-Aminopentanamide; (R)-2-Hydroxyglutarate; (3S)-3,6-Diaminohexanoate; (S)-3-Hydroxybutanoyl-CoA; 4-Trimethylammoniobutanal; 4-Trimethylammoniobutanoate; (3S,5S)-3,5-Diaminohexanoate; Procollagen 5-hydroxy-L-lysine; (3S)-3-Hydroxy-N6,N6,N6-trimethyl-L-lysine; Cadaverine; Protein lysine; N6-Acetyl-L-lysine; 5-Acetamidopentanoate; (S)-2-Hydroxyglutarate; 6-Amino-2-oxohexanoate; 5-Oxopentanoate; 5-Phosphooxy-L-lysine; (S)-5-Amino-3-oxohexanoic acid; N6,N6,N6-Trimethyl-L-lysine; D-Lysopine; L-2-Aminoadipate 6-semialdehyde; Delta1-Piperideine-2-carboxylate; 5-(D-Galactosyloxy)-L-lysine-procollagen; (2R,5S)-2,5-Diaminohexanoate; L-3-Aminobutyryl-CoA; Protein N6-methyl-L-lysine; Protein N6,N6-dimethyl-L-lysine; Protein N6,N6,N6-trimethyl-L-lysine; 6-Acetamido-2-oxohexanoate; 2-Amino-5-oxohexanoate; [Dihydrolipoyllysine-residue succinyltransferase] S-glutaryldihydrolipoyllysine; 5-Aminopentanal; Enzyme N6-(lipoyl)lysine; Enzyme N6-(dihydrolipoyl)lysine; L-Hydroxylysine; 4-Carboxy-1-hydroxybutyryl-ThPP

Name of this pathway: Lysine degradation - Synechocystis sp. PCC 6803 GT-S
KEGG pathway syy00310
Class: Metabolism > Amino acid metabolism

## Related pathways
  Citrate cycle (TCA cycle); Lysine biosynthesis; Biotin metabolism
